One subsystem of AUG15_reduced_model_CF_ZeLa_P6_Bio144 (LewisLabUCSD/iCHO3K), a genome-scale metabolic model of an organism or community that the file does not name: 5 reactions and 2 genes.

reaction | equation | compartment | EC | gene rule | PMID
biotin-[acetyl-CoA-carboxylase] ligase | atp c10h12n5o13p3 + proton + biotin → diphosphate + biotinyl 5 amp c20h27n7o9ps | cytosol | 6.2.1.11, 6.3.4.10, 6.3.4.11 | Hlcs | -
holocarboxylase synthestase (biotin protein ligase) | apocarboxylase (lys residue) + biotinyl 5 amp c20h27n7o9ps → amp c10h12n5o7p + proton + holocarboxylase (biotin covalent bound to lys residue of apoc) | cytosol | - | Hlcs | -
proteolysis of apoC-Lys-btn | h2o + holocarboxylase (biotin covalent bound to lys residue of apoc) → biocyt c + apocarboxlase (no lys residue) | cytosol | - | - | -
Apocarboxylase formation | l-lysinium(1+) + apocarboxlase (no lys residue) → proton + h2o + apocarboxylase (lys residue) | cytosol | - | - | -
biotinidase (biotin), nuclear | h2o + biocyt c → biotin + l-lysinium(1+) | nucleus | 3.5.1.12 | Btd | -

Genes: Hlcs, Btd

Subsystem: BIOTIN METABOLISM